Cbuty.tcds.top4.gramPosN.cim8.manual (NoraBeier/cAAMsGEMs_of_SIHUMIx): Fructose and mannose metabolism
Organism: an organism or community that the file does not name
7 reactions and 4 genes.
The model file names no subsystems; reactions are grouped by the subsystem or pathway that their identifiers have in BiGG, VMH, KEGG or MetaCyc, so a group may be only a fragment of its pathway.

- ATP + D-Galactose → ADP + D-Galactose 6-phosphate + H+ in the cytosol. A6PAG, encoded by lcl_CP040626_1_prot_QMW89801_1_403.
- ATP + Beta D-Galactose → ADP + D-Galactose 6-phosphate + H+ in the cytosol. A6PAG2, encoded by lcl_CP040626_1_prot_QMW89801_1_403.
- CTP + D-Fructose 6-phosphate → CDP + D-Fructose 1,6-bisphosphate + H+ in the cytosol. CD6P, encoded by lcl_CP040626_1_prot_QMW92175_1_2876.
- D-Fructose 6-phosphate + ITP → D-Fructose 1,6-bisphosphate + H+ + IDP in the cytosol. ID6P, encoded by lcl_CP040626_1_prot_QMW92175_1_2876.
- GTP + H+ + D-Mannose 1-phosphate → GDP-D-mannose + Diphosphate in the cytosol. Mannose 1 phosphate guanylyltransferase (EC 2.7.7.13), encoded by lcl_CP040626_1_prot_QMW91535_1_2217.
- NAD+ + D-Sorbitol → D-Fructose + H+ + NADH in the cytosol. D sorbitol dehydrogenase  D fructose producing (EC 1.1.1.14, 1.1.1.15), encoded by lcl_CP040626_1_prot_QMW90406_1_1032.
- D-Fructose 6-phosphate + UTP → D-Fructose 1,6-bisphosphate + H+ + UDP in the cytosol. UTP:D-fructose-6-phosphate 1-phosphotransferase EC:2.7.1.11, encoded by lcl_CP040626_1_prot_QMW92175_1_2876.